A KEGG organism pathway
Organism: Vibrio vulnificus YJ016 (Prokaryotes > Bacteria > other Gammaproteobacteria > Vibrio)
Genes are placed on KEGG's reference pathway by orthology. The organism may not use every step.

Reaction sequence 1 (genes listed for only part of it)
(1) GTP => Formamidopyrimidine nucleoside triphosphate. GTP + H2O <=> Formamidopyrimidine nucleoside triphosphate (R00428, EC 3.5.4.16). Catalysed by GTP cyclohydrolase IA: VVA1092.
(2) Formamidopyrimidine nucleoside triphosphate => 2,5-Diaminopyrimidine nucleoside triphosphate. Formamidopyrimidine nucleoside triphosphate + H2O <=> 2,5-Diaminopyrimidine nucleoside triphosphate + Formate (R05046, EC 3.5.4.16). Catalysed by GTP cyclohydrolase IA: VVA1092.
(3) 2,5-Diaminopyrimidine nucleoside triphosphate <=> 2,5-Diamino-6-(5'-triphosphoryl-3',4'-trihydroxy-2'-oxopentyl)-amino-4-oxopyrimidine (R05048, EC 3.5.4.16). Catalysed by GTP cyclohydrolase IA: VVA1092.
(4) 2,5-Diamino-6-(5'-triphosphoryl-3',4'-trihydroxy-2'-oxopentyl)-amino-4-oxopyrimidine => 7,8-Dihydroneopterin 3'-triphosphate. 7,8-Dihydroneopterin 3'-triphosphate + H2O <=> 2,5-Diamino-6-(5'-triphosphoryl-3',4'-trihydroxy-2'-oxopentyl)-amino-4-oxopyrimidine (R04639, EC 3.5.4.16). Catalysed by GTP cyclohydrolase IA: VVA1092.
(5) 7,8-Dihydroneopterin 3'-triphosphate => Dihydroneopterin phosphate. 7,8-Dihydroneopterin 3'-triphosphate + H2O <=> Dihydroneopterin phosphate + Diphosphate (R04638, EC 3.6.1.67). Catalysed by dihydroneopterin triphosphate diphosphatase: VVA0615.
(6) Dihydroneopterin phosphate => 7,8-Dihydroneopterin. Reaction R04621. No gene is listed for this step.
Alternative to steps 5-6: 7,8-Dihydroneopterin 3'-triphosphate => 7,8-Dihydroneopterin. 7,8-Dihydroneopterin 3'-triphosphate + 3 H2O <=> 7,8-Dihydroneopterin + 3 Orthophosphate (R04620, EC 3.1.3.1). Catalysed by alkaline phosphatase: VV2398.
(7) 7,8-Dihydroneopterin => 6-(Hydroxymethyl)-7,8-dihydropterin. 7,8-Dihydroneopterin <=> Glycolaldehyde + 6-(Hydroxymethyl)-7,8-dihydropterin (R03504, EC 4.1.2.25). Catalysed by 7,8-dihydroneopterin aldolase/epimerase/oxygenase: VV0568.
(8) 6-(Hydroxymethyl)-7,8-dihydropterin => 6-Hydroxymethyl-7,8-dihydropterin diphosphate. ATP + 6-(Hydroxymethyl)-7,8-dihydropterin <=> AMP + 6-Hydroxymethyl-7,8-dihydropterin diphosphate (R03503, EC 2.7.6.3). Catalysed by 2-amino-4-hydroxy-6-hydroxymethyldihydropteridine diphosphokinase: VV2762, VV0569.
(9) From the product of step 7: 6-(Hydroxymethyl)-7,8-dihydropterin => Dihydropteroate. 6-(Hydroxymethyl)-7,8-dihydropterin + 4-Aminobenzoate <=> Dihydropteroate + H2O (R03066, EC 2.5.1.15). Catalysed by dihydropteroate synthase: VV2714.
(10) From the product of step 8: 6-Hydroxymethyl-7,8-dihydropterin diphosphate => Dihydropteroate. 6-Hydroxymethyl-7,8-dihydropterin diphosphate + 4-Aminobenzoate <=> Diphosphate + Dihydropteroate (R03067, EC 2.5.1.15). Catalysed by dihydropteroate synthase: VV2714.
(11) Dihydropteroate => Dihydrofolate. ATP + Dihydropteroate + L-Glutamate <=> ADP + Orthophosphate + Dihydrofolate (R02237, EC 6.3.2.12, 6.3.2.17). Catalysed by dihydrofolate synthase / folylpolyglutamate synthase: VV2422.
(12) Dihydrofolate <=> Tetrahydrofolate. Tetrahydrofolate + NAD+ <=> Dihydrofolate + NADH + H+ (R00936, EC 1.5.1.3). Catalysed by dihydrofolate reductase: VV0475. Alternatively: Tetrahydrofolate + NADP+ <=> Dihydrofolate + NADPH + H+ (R00939, EC 1.5.1.3). Catalysed by dihydrofolate reductase: VV0475.

Reaction sequence 2
(1) GTP => Formamidopyrimidine nucleoside triphosphate. Reaction R00428 (VVA1092), as in step 1 of reaction sequence 1.
(2) Formamidopyrimidine nucleoside triphosphate => 2,5-Diaminopyrimidine nucleoside triphosphate. Reaction R05046 (VVA1092), as in step 2 of reaction sequence 1.
(3) 2,5-Diaminopyrimidine nucleoside triphosphate => 2,5-Diamino-6-(5'-triphosphoryl-3',4'-trihydroxy-2'-oxopentyl)-amino-4-oxopyrimidine. Reaction R05048 (VVA1092), as in step 3 of reaction sequence 1.
(4) 2,5-Diamino-6-(5'-triphosphoryl-3',4'-trihydroxy-2'-oxopentyl)-amino-4-oxopyrimidine => 7,8-Dihydroneopterin 3'-triphosphate. Reaction R04639 (VVA1092), as in step 4 of reaction sequence 1.
(5) 7,8-Dihydroneopterin 3'-triphosphate => 6-Carboxy-5,6,7,8-tetrahydropterin. 7,8-Dihydroneopterin 3'-triphosphate + H2O <=> 6-Carboxy-5,6,7,8-tetrahydropterin + Acetaldehyde + Triphosphate (R09959, EC 4.1.2.50). Catalysed by 6-pyruvoyltetrahydropterin/6-carboxytetrahydropterin synthase: VV2088.
(6) 6-Carboxy-5,6,7,8-tetrahydropterin => 7-Carboxy-7-carbaguanine. 6-Carboxy-5,6,7,8-tetrahydropterin <=> 7-Carboxy-7-carbaguanine + Ammonia (R10002, EC 4.3.99.3). Catalysed by 7-carboxy-7-deazaguanine synthase: VV1540.
(7) 7-Carboxy-7-carbaguanine => 7-Cyano-7-carbaguanine. 2 ATP + Ammonia + 7-Carboxy-7-carbaguanine <=> 2 AMP + 2 Diphosphate + 7-Cyano-7-carbaguanine (R09978, EC 6.3.4.20). Catalysed by 7-cyano-7-deazaguanine synthase: VV1541.
(8) 7-Cyano-7-carbaguanine => 7-Aminomethyl-7-carbaguanine. 7-Aminomethyl-7-carbaguanine + 2 NADP+ <=> 7-Cyano-7-carbaguanine + 2 NADPH + 2 H+ (R07605, EC 1.7.1.13). Catalysed by 7-cyano-7-deazaguanine reductase: VV0887.

Reaction sequence 3
(1) GTP => (8S)-3',8-Cyclo-7,8-dihydroguanosine 5'-triphosphate. GTP + S-Adenosyl-L-methionine + Reduced acceptor <=> (8S)-3',8-Cyclo-7,8-dihydroguanosine 5'-triphosphate + 5'-Deoxyadenosine + L-Methionine + Acceptor (R09394, EC 4.1.99.22). Catalysed by GTP 3',8-cyclase: VV1198.
(2) (8S)-3',8-Cyclo-7,8-dihydroguanosine 5'-triphosphate => Precursor Z. (8S)-3',8-Cyclo-7,8-dihydroguanosine 5'-triphosphate + H2O <=> Precursor Z + Diphosphate (R11372, EC 4.6.1.17). Catalysed by cyclic pyranopterin monophosphate synthase: VV1200.
(3) Precursor Z => Molybdopterin. Precursor Z + 2 Thiocarboxy-[sulfur-carrier protein] <=> Molybdopterin + 2 Sulfur-carrier protein (R09395, EC 2.8.1.12). Catalysed by molybdopterin synthase catalytic subunit: VV1202.
(4) Molybdopterin => Adenylated molybdopterin. ATP + Molybdopterin <=> Diphosphate + Adenylated molybdopterin (R09726, EC 2.7.7.75). Catalysed by molybdopterin adenylyltransferase: VV1199.
(5) Adenylated molybdopterin => Molybdoenzyme molybdenum cofactor. Adenylated molybdopterin + Molybdate <=> Molybdoenzyme molybdenum cofactor + AMP + H2O (R09735, EC 2.10.1.1). Catalysed by molybdopterin molybdotransferase: VVA1091, VV1717.

Further reactions
GTP => 2,5-Diamino-6-(5-phospho-D-ribosylamino)pyrimidin-4(3H)-one. GTP + 4 H2O <=> Formate + 2,5-Diamino-6-(5-phospho-D-ribosylamino)pyrimidin-4(3H)-one + 2 Orthophosphate (R00425, EC 3.5.4.25). Catalysed by GTP cyclohydrolase II: VVA0006, VV2120; 3,4-dihydroxy 2-butanone 4-phosphate synthase / GTP cyclohydrolase II: VV0863.
7,8-Dihydroneopterin 3'-triphosphate => 6-Pyruvoyltetrahydropterin. 7,8-Dihydroneopterin 3'-triphosphate <=> 6-Pyruvoyltetrahydropterin + Triphosphate (R04286, EC 4.2.3.12). Catalysed by 6-pyruvoyltetrahydropterin/6-carboxytetrahydropterin synthase: VV2088.
7,8-Dihydroneopterin => 7,8-Dihydroxanthopterin. 7,8-Dihydroneopterin + Oxygen <=> 7,8-Dihydroxanthopterin + Formate + Glycolaldehyde (R11037, EC 1.13.11.81). Catalysed by 7,8-dihydroneopterin aldolase/epimerase/oxygenase: VV0568.
7,8-Dihydroneopterin <=> 7,8-Dihydromonapterin (R11073, EC 5.1.99.8). Catalysed by 7,8-dihydroneopterin aldolase/epimerase/oxygenase: VV0568.
Dihydrofolate <=> Folate. Dihydrofolate + NAD+ <=> Folate + NADH + H+ (R02235, EC 1.5.1.3). Catalysed by dihydrofolate reductase: VV0475.
Folate => Tetrahydrofolate. Tetrahydrofolate + 2 NAD+ <=> Folate + 2 NADH + 2 H+ (R00937, EC 1.5.1.3). Catalysed by dihydrofolate reductase: VV0475.
Tetrahydrofolate <=> THF-L-glutamate. ATP + Tetrahydrofolate + L-Glutamate <=> ADP + Orthophosphate + THF-L-glutamate (R00942, EC 6.3.2.17). Catalysed by dihydrofolate synthase / folylpolyglutamate synthase: VV2422.
Folate => Tetrahydrofolate. Tetrahydrofolate + 2 NADP+ <=> Folate + 2 NADPH + 2 H+ (R00940, EC 1.5.1.3). Catalysed by dihydrofolate reductase: VV0475.
Dihydrofolate <=> Folate. Dihydrofolate + NADP+ <=> Folate + NADPH + H+ (R02236, EC 1.5.1.3). Catalysed by dihydrofolate reductase: VV0475.
Tetrahydrobiopterin => 4a-Hydroxytetrahydrobiopterin. L-Phenylalanine + Tetrahydrobiopterin + Oxygen <=> L-Tyrosine + 4a-Hydroxytetrahydrobiopterin (R07211, EC 1.14.16.1). Catalysed by phenylalanine-4-hydroxylase: VVA1005.
4a-Hydroxytetrahydrobiopterin => Dihydrobiopterin. 4a-Hydroxytetrahydrobiopterin <=> Dihydrobiopterin + H2O (R04734, EC 4.2.1.96). Catalysed by 4a-hydroxytetrahydrobiopterin dehydratase: VVA1004.
7,8-Dihydrobiopterin => Tetrahydrobiopterin. Tetrahydrobiopterin + NADP+ <=> 7,8-Dihydrobiopterin + NADPH + H+ (R11765, EC 1.5.1.3). Catalysed by dihydrofolate reductase: VV0475.
Molybdoenzyme molybdenum cofactor => Guanylyl molybdenum cofactor. Molybdoenzyme molybdenum cofactor + GTP <=> Guanylyl molybdenum cofactor + Diphosphate (R11581, EC 2.7.7.77). Catalysed by molybdenum cofactor guanylyltransferase: VV1716.
Chorismate => 4-Amino-4-deoxychorismate. Chorismate + L-Glutamine <=> 4-Amino-4-deoxychorismate + L-Glutamate (R01716, EC 2.6.1.85). Catalysed by para-aminobenzoate synthetase component II: VV3055; para-aminobenzoate synthetase component I: VV2080.
4-Amino-4-deoxychorismate => 4-Aminobenzoate. 4-Amino-4-deoxychorismate <=> 4-Aminobenzoate + Pyruvate (R05553, EC 4.1.3.38). Catalysed by 4-amino-4-deoxychorismate lyase: VV1278.
THF-polyglutamate <=> THF-polyglutamate. ATP + THF-polyglutamate(n) + L-Glutamate <=> ADP + Orthophosphate + THF-polyglutamate(n+1) (R04241, EC 6.3.2.17). Catalysed by dihydrofolate synthase / folylpolyglutamate synthase: VV2422.

This pathway is Folate biosynthesis - Vibrio vulnificus YJ016.
KEGG pathway vvy00790
Class: Metabolism > Metabolism of cofactors and vitamins

Modules complete in this genome
Tetrahydrofolate biosynthesis, GTP => THF (M00126)
Molybdenum cofactor biosynthesis, GTP => molybdenum cofactor (M00880)
PreQ1 biosynthesis, GTP => 7-Aminomethyl-7-deazaguanine (M00988)
